One subsystem of Listeria_monocytogenes_serotype_7_SLCC_2482 (opencobra/cobratoolbox), a genome-scale metabolic model of Listeria monocytogenes serotype 7: 10 reactions and 11 genes.

1. glutamate-1-semialdehyde aminotransferase, EC 5.4.3.8
   L-Glutamate 1-semialdehyde <-> 5-Amino-4-oxopentanoate  (cytosol)
   Genes: 863767.5.peg.1615 or 863767.5.peg.1752

2. Porphobilinogen Synthase, EC 4.2.1.24
   2 5-Amino-4-oxopentanoate -> 2 H2O + H+ + Porphobilinogen  (cytosol)
   Genes: 863767.5.peg.1616

3. Hydroxymethylbilane Synthase, EC 2.5.1.61, 4.3.1.8
   H2O + 4 Porphobilinogen -> Hydroxymethylbilane + 4 Ammonium  (cytosol)
   Genes: 863767.5.peg.1618

4. Uroporphyrinogen-Iii Synthase, EC 4.2.1.75
   Hydroxymethylbilane -> H2O + Uroporphyrinogen III  (cytosol)
   Genes: 863767.5.peg.1617 or 863767.5.peg.1249

5. Uroporphyrinogen Decarboxylase (Uroporphyrinogen Iii), EC 4.1.1.37
   4 H+ + Uroporphyrinogen III -> 4 CO2 + Coproporphyrinogen III  (cytosol)
   Genes: 863767.5.peg.2281

6. Coproporphyrinogen Oxidase (O2 Required), EC 1.3.3.3
   Coproporphyrinogen III + 2 H+ + O2 -> 2 CO2 + 2 H2O + Protoporphyrinogen IX  (cytosol)
   Genes: 863767.5.peg.1536

7. protoporphyrin hydrolase
   3 O2 + 2 Protoporphyrinogen IX -> 6 H2O + 2 Protoporphyrin  (cytosol)
   Genes: 863767.5.peg.932

8. Ferrochelatase, Cytosol
   Fe2+ + Protoporphyrin -> 2 H+ + Protoheme  (cytosol)
   Genes: 863767.5.peg.2280

9. Heme O synthase, EC 2.5.1.-
   Farnesyl diphosphate + H2O + Protoheme -> Heme O + Diphosphate  (cytosol)
   Genes: 863767.5.peg.2119

10. uroporphyrinogen decarboxylase (uroporphyrinogen I)
   UroporphyrinogenI + 4 H+ -> 4 CO2 + Coproporphyrinogen I  (cytosol)
   Genes: 863767.5.peg.2281

Genes: 863767.5.peg.1536, 863767.5.peg.2280, 863767.5.peg.1615, 863767.5.peg.1752, 863767.5.peg.2119, 863767.5.peg.1618, 863767.5.peg.1616, 863767.5.peg.932, 863767.5.peg.1617, 863767.5.peg.1249, 863767.5.peg.2281

Subsystem: Heme synthesis